One subsystem of Genome-scale model of Yarrowia lipolytica W29 (yhong075-sketch/iyali26_gem), a genome-scale metabolic model of Yarrowia lipolytica: 14 reactions and 18 genes.

- 2 hydrogen peroxide => 2 H2O + oxygen in the cytoplasm. catalase (EC 1.11.1.6), encoded by COBRAProtein227 or YALI1_E41251g or YALI1_F38629g. Rhea 20309, 20310; KEGG R00009; MetaNetX MNXR96455.
- 2 hydrogen peroxide => oxygen + 2 H2O in the peroxisome. catalase (EC 1.11.1.6), encoded by COBRAProtein227 or YALI1_E41251g or YALI1_F38629g. Rhea 20309, 20310; KEGG R00009; MetaNetX MNXR96455.
- H2O + cis-aconitate <=> isocitrate in the mitochondria. cis-aconitate(3-) to isocitrate (EC 4.2.1.3, 4.2.1.-), encoded by YALI1_D11984g or YALI1_E17935g. MetaNetX MNXR173260.
- NAD + THF + L-glycine => NADH + CO2 + 5,10-methylenetetrahydrofolate + ammonium in the mitochondria. glycine cleavage system (EC 1.8.1.4, 2.1.2.10), encoded by COBRAProtein387 and YALI1_F04082g and YALI1_D26360g and COBRAProtein385. MetaNetX MNXR157852.
- isocitrate => glyoxylate + succinate in the cytoplasm. isocitrate lyase (EC 4.1.3.1, 4.1.3.30), encoded by COBRAProtein452 or COBRAProtein453. KEGG R00479; MetaNetX MNXR191123.
- H2O + acetyl-CoA + glyoxylate => CoA + (S)-malate in the cytoplasm. malate synthase (EC 2.3.3.9), encoded by YALI1_D24249g or YALI1_E18927g. Rhea 18181, 18182; KEGG R00472; MetaNetX MNXR188337.
- NAD + (S)-malate <=> NADH + oxaloacetate in the cytoplasm. malate dehydrogenase, cytoplasmic (EC 1.1.1.37), encoded by COBRAProtein481.
- NAD + (S)-malate <=> NADH + oxaloacetate in the mitochondria. malate dehydrogenase (EC 1.1.1.37), encoded by YALI1_D20676g or COBRAProtein481. Rhea 21432, 21433; KEGG R00342; MetaNetX MNXR101439.
- H2O + acetyl-CoA + oxaloacetate => CoA + citrate in the mitochondria. citrate synthase (EC 2.3.3.1, 2.3.3.16, 2.3.3.5), encoded by COBRAProtein34 or COBRAProtein35. MetaNetX MNXR179313.
- oxygen + Glycolate + H+_p+1 => glyoxylate + hydrogen peroxide in the cytoplasm. Glycolate:oxygen 2-oxidoreductase (EC 1.1.3.15), encoded by COBRAProtein1028. Rhea 25311, 25312; KEGG R00475; MetaNetX MNXR100338.
- oxygen + Glycolate => glyoxylate + Hydrogen peroxide in the peroxisome. Glycolate:oxygen 2-oxidoreductase (EC 1.1.3.15), encoded by COBRAProtein1028. MetaNetX MNXR180399.
- acetyl-CoA + H2O + glyoxylate => CoA + (S)-malate in the peroxisome. malate synthase (EC 2.3.3.9), encoded by YALI1_D24249g or YALI1_E18927g. Rhea 18181, 18182; KEGG R00472; MetaNetX MNXR188337.
- NAD + (S)-malate <=> NADH + oxaloacetate in the peroxisome. malate dehydrogenase, peroxisomal (EC 1.1.1.37), encoded by YALI1_D20676g or COBRAProtein481. Rhea 21432, 21433; KEGG R00342; MetaNetX MNXR101439.
- acetyl-CoA + oxaloacetate + H2O => CoA + citrate in the peroxisome. citrate synthase, peroxisomal (EC 2.3.3.1, 2.3.3.16, 2.3.3.5), encoded by COBRAProtein34 or COBRAProtein35. Rhea 16845, 16846; KEGG R00351; MetaNetX MNXR190844.

Subsystem: Glyoxylate and dicarboxylate metabolism